One subsystem of Path2Models BMID000000140377, a genome-scale metabolic model of Sulfurospirillum deleyianum (strain ATCC 51133 / DSM 6946 / 5175): 2 reactions and 6 genes.
The model assigns no subsystems; reactions are grouped by the KEGG pathway of their KEGG reaction, so a group may be only a fragment of its pathway. Arrows are two-way because the pipeline did not curate directions.

1. L-tyrosine:2-oxoglutarate aminotransferase, EC 2.6.1.1, 2.6.1.5, 2.6.1.57, 2.6.1.9
   2-oxoglutarate + L-tyrosine zwitterion ⇌ 3-(4-hydroxyphenyl)pyruvate + L-glutamate  (intracellular)
   Genes: Sdel_1291 or Sdel_0217 or MetaCyc_GHVA_1322_MONOMER or MetaCyc_GHVA_1673_MONOMER

2. Prephenate:NAD+ oxidoreductase(decarboxylating), EC 1.3.1.12, 1.3.1.43, 1.3.1.52
   prephenate + NAD(+) ⇌ NADH(2-) + CO(2) + 3-(4-hydroxyphenyl)pyruvate  (intracellular)
   Genes: Sdel_0230 or MetaCyc_GHVA_237_MONOMER

Subsystem: Novobiocin biosynthesis